Exchange and demand reactions in Gardnerella vaginalis
Subsystem of 2702.104 (emmamglass/bacterialvaginosis_interactions), a genome-scale metabolic model of Gardnerella vaginalis. It holds 75 reactions.

Boundary reactions, extracellular, both ways: Selenite; Cl-; tetracosanoate; FADH2; L-ala-L-leu; Selenocysteine; Dethiobiotin; Selenate; L-ala-L-his; 5-Methyltetrahydrofolate; Ca2+; Co3+; UDP-N-acetylglucosamine; Citrate; Supraene; Oxaloacetate; L-Prolinylglycine; 3-Methyl-2-oxobutanoate; Ala-Ala; Quinolinate; L-met-L-ala; Mg; Malonyl-CoA; Celloheptaose; fe3; L-ala-L-gln; Acetyl-ACP; TPP; Catechol; K+; Farnesylfarnesylgeraniol; fructoselysine; L-Malate; Mn2+; Na+; 3MOP; Tetradecenoyl-CoA; Trithionate; Sphinganine 1-phosphate; Tetrathionate; Farnesyldiphosphate; dAMP; L-alanine-D-glutamate-meso-2,6-diaminoheptanedioate-D-alanine; hexadecanoyl-acp; methymenaquinol 7; Sulfite; H2O; H+; O2; Ubiquinol-8; L-Alanine; L-Arginine; L-Asparagine; L-Aspartate; L-Cysteine; L-Glutamine; L-Glutamate; Glycine; L-Histidine; L-Isoleucine; L-Leucine; L-Lysine; L-Methionine; L-Phenylalanine; L-Proline; L-Serine; L-Threonine; L-Tryptophan; L-Tyrosine; L-Valine; D-Glucose; Co2+; Fe2+; N2.
Boundary reactions, cytosol, leaves the system: Biomass.